Reactions with no subsystem in uncultured Lachnospira sp. (part 2 of 2)
Subsystem of 446043.0 (lanl/friendlyNets), a genome-scale metabolic model of uncultured Lachnospira sp.. It holds 246 reactions and 196 genes.

reaction | equation | compartment | EC | gene rule | PMID
fatty-acid--CoA ligase (octadecenoate) | ATP + CoA + octadecenoate → Octadecenoyl-CoA + PPi + AMP | cytosol | - | SCJ57351.1 | -
anteisopentadecanoyl-UDP-glucosyltransferase (monoglucosyl) | 1,2-Dianteisopentadecanoyl-sn-glycerol + UDP-glucose ⇌ UDP + Monoglucosyl-1,2 dianteisopentadecanoylglycerol | cytosol | - | SCJ66529.1 | -
anteisopentadecanoyl-UDP-glucosyltransferase (diglucosyl) | UDP-glucose + Monoglucosyl-1,2 dianteisopentadecanoylglycerol ⇌ Diglucosyl-1,2 dianteisopentadecanoylglycerol + UDP | cytosol | - | SCJ66529.1 | -
1-tetradecanoyl-sn-glycerol 3-phosphate O-acyltransferase (n-C14:0) | Myristoyl-ACP + 1-tetradecanoyl-sn-glycerol 3-phosphate + H+ → ACP + 1,2-ditetradecanoyl-sn-glycerol 3-phosphate | cytosol | 2.3.1.51 | SCJ58363.1 | -
CDP-diacylglycerol synthetase (n-C14:0) | CTP + 1,2-ditetradecanoyl-sn-glycerol 3-phosphate → PPi + H+ + CDP-1,2-ditetradecanoylglycerol | cytosol | 2.7.7.41 | SCI90268.1 | -
isohexadecanoyl-phosphatidate cytidylyltransferase | CTP + 1,2-diisohexadecanoyl-sn-glycerol 3-phosphate → PPi + H+ + CDP-1,2-diisohexadecanoylglycerol | cytosol | 2.7.7.41 | SCI90268.1 | -
12-methyl-3-hydroxy-tetra-decanoyl-ACP hydro-lyase | 12-methyl-3-hydroxy-tetra-decanoyl-ACP ⇌ 12-methyl-trans-tetra-dec-2-enoyl-ACP + H2O | cytosol | 4.2.1.0 | SCJ60171.1 | -
Lactose galactohydrolase | LACT + H2O ⇌ D-Glucose + Galactose | cytosol | 3.2.1.108, 3.2.1.23 | SCI91839.1 or SCJ57124.1 or SCI97246.1 or SCJ01789.1 or SCI95161.1 or SCJ55606.1 or SCI99688.1 or SCJ68172.1 or SCJ57145.1 or SCJ42370.1 or SCJ41260.1 or SCJ53407.1 or SCJ60784.1 or SCJ88273.1 or SCJ01036.1 or SCJ64980.1 | -
Maltodextrin glucosidase (maltopentaose) | Maltopentaose + H2O ⇌ Maltotetraose + D-Glucose | cytosol | - | SCJ68490.1 | -
Maltodextrin glucosidase (maltohexaose) | H2O + Maltohexaose ⇌ D-Glucose + Maltopentaose | cytosol | - | SCJ68490.1 | -
Maltodextrin glucosidase (maltotetraose) | H2O + Maltotetraose ⇌ D-Glucose + Amylotriose | cytosol | - | SCJ68516.1 | -
Maltodextrin glucosidase (maltoheptaose) | Maltoheptaose + H2O ⇌ D-Glucose + Maltohexaose | cytosol | - | SCJ68516.1 | -
Amylomaltase (maltohexaose) | Maltose + Maltohexaose ⇌ D-Glucose + Maltoheptaose | cytosol | 2.4.1.25 | SCJ58384.1 | -
Maltodextrin phosphorylase (maltohexaose) | Phosphate + Maltohexaose ⇌ Glucose-1-phosphate + Maltopentaose | cytosol | - | SCI99335.1 or SCI98107.1 | -
Maltodextrin phosphorylase (maltopentaose) | Phosphate + Maltopentaose ⇌ Glucose-1-phosphate + Maltotetraose | cytosol | - | SCI99335.1 or SCI98107.1 | -
1,4-alpha-glucan-branching enzyme | Phosphate + Glycogen ⇌ Glucose-1-phosphate + glycogen(n-1) | cytosol | - | SCI99335.1 or SCI98107.1 | -
glycogen synthase (ADPGlc) | glycogen(n-1) + ADPglucose ⇌ Glycogen + ADP | cytosol | 2.4.1.21 | SCI84560.1 | -
CDP-diacylglycerol synthetase (n-C14:1) | 1,2-ditetradec-7-enoyl-sn-glycerol 3-phosphate + CTP → CDP-1,2-ditetradec-7-enoylglycerol + PPi + H+ | cytosol | 2.7.7.41 | SCI90268.1 | -
NADH dehydrogenase (menaquinone-8 & 0 protons) | Menaquinone 8 + NADH + H+ → Menaquinol 8 + NAD | cytosol | 1.6.5.3 | SCJ44051.1 | -
7-methyl-3-hydroxy-octanoyl-ACP hydro-lyase | 7-methyl-3-hydroxy-octanoyl-ACP ⇌ 7-methyl-trans-oct-2-enoyl-ACP + H2O | cytosol | 4.2.1.0 | SCJ60171.1 | -
anteisoheptadecanoyl-UDP-glucosyltransferase (monoglucosyl) | 1,2-Dianteisoheptadecanoyl-sn-glycerol + UDP-glucose ⇌ Monoglucosyl-1,2 dianteisoheptadecanoylglycerol + UDP | cytosol | - | SCJ66529.1 | -
anteisoheptadecanoyl-UDP-glucosyltransferase (diglucosyl) | UDP-glucose + Monoglucosyl-1,2 dianteisoheptadecanoylglycerol ⇌ Diglucosyl-1,2 dianteisoheptadecanoylglycerol + UDP | cytosol | - | SCJ66529.1 | -
NAD kinase (dTTP) | TTP + NAD → dTDP + NADP + H+ | cytosol | 2.7.1.23 | SCI84359.1 | -
methionyl aminopeptidase | gly-pro-L + H2O → L-Proline + Glycine | cytosol | - | SCI95703.1 or SCI95703.1 or SCJ71850.1 or SCJ83340.1 | -
FACOAL150(anteiso) | fa4 + ATP + CoA → fa4coa + PPi + AMP | cytosol | 6.2.1.3 | SCJ57351.1 | -
isotetradecanoyl-phosphatidate cytidylyltransferase | 1,2-diisotetradecanoyl-sn-glycerol 3-phosphate + CTP → PPi + H+ + CDP-1,2-diisotetradecanoylglycerol | cytosol | 2.7.7.41 | SCI90268.1 | -
lactate oxidation | L-Lactate + Ubiquinone-8 → Ubiquinol-8 + Pyruvate | cytosol | 1.1.2.3 | SCJ37581.1 or SCJ84085.1 | -
UTP:pyruvate 2-O-phosphotransferase | UTP + Pyruvate → UDP + Phosphoenolpyruvate + H+ | cytosol | 2.7.1.40 | SCJ17002.1 | -
CTP:pyruvate 2-O-phosphotransferase | Pyruvate + CTP → Phosphoenolpyruvate + H+ + CDP | cytosol | 2.7.1.40 | SCJ17002.1 | -
2-Acetolactate pyruvate-lyase (carboxylating) | Pyruvate + 2-Hydroxyethyl-ThPP → TPP + ALCTT | cytosol | 2.2.1.6 | - | -
(S)-2-Aceto-2-hydroxybutanoate pyruvate-lyase (carboxylating) | 2-Oxobutyrate + 2-Hydroxyethyl-ThPP ⇌ TPP + 2-Aceto-2-hydroxybutanoate | cytosol | 2.2.1.6 | SCI81364.1 and SCJ29775.1 | -
pyruvate carboxylase | H2O + ATP + CO2 + Pyruvate → ADP + Phosphate + Oxaloacetate + 2 H+ | cytosol | - | - | -
Undecaprenyl-diphospho-N-acetylmuramoyl-(N-acetylglucosamine)- | Undecaprenyl-diphospho-N-acetylmuramoyl-(N-acetylglucosamine)-L-alanyl-D-glutamyl-L-lysyl-D-alanyl-D-alanine + ATP + NH3 → Undecaprenyl-diphospho-N-acetylmuramoyl-(N-acetylglucosamine)-L-alanyl-D-glutaminyl-L-lysyl-D-alanyl-D-alanine + ADP + Phosphate + H+ | cytosol | 6.3.1.2 | SCJ64665.1 | -
guanylate kinase (GMP:dATP) | H+ + dATP + GMP ⇌ GDP + dADP | cytosol | - | SCI84718.1 | -
6-methyl-3-hydroxy-octanoyl-ACP hydro-lyase | 6-methyl-3-hydroxy-octanoyl-ACP ⇌ 6-methyl-trans-oct-2-enoyl-ACP + H2O | cytosol | 4.2.1.0 | SCJ60171.1 | -
Isomaltose 6-alpha-D-glucanohydrolase | Brachiose + H2O → 2 D-Glucose | cytosol | 3.2.1.10 | SCJ68516.1 | -
RNA transcription | → RNA transcription | cytosol | - | (SCJ71209.1 or SCJ71195.1) and SCJ45662.1 and (SCJ47046.1 or SCJ06752.1) and SCJ71957.1 and (SCJ71209.1 or SCJ71195.1) and SCJ54294.1 | -
isotetradecanoyl-UDP-glucosyltransferase (monoglucosyl) | 1,2-Diisotetradecanoyl-sn-glycerol + UDP-glucose ⇌ Monoglucosyl-1,2 diisotetradecanoylglycerol + UDP | cytosol | - | SCJ66529.1 | -
isotetradecanoyl-UDP-glucosyltransferase (diglucosyl) | UDP-glucose + Monoglucosyl-1,2 diisotetradecanoylglycerol ⇌ Diglucosyl-1,2 diisotetradecanoylglycerol + UDP | cytosol | - | SCJ66529.1 | -
murein D,D-carboxypeptidase (murein5p4p) (periplasm) | two linked disacharide pentapeptide and tetrapeptide murein units (uncrosslinked, middle of chain) + H2O ⇌ D-Alanine + two linked disacharide tetrapeptide murein units (uncrosslinked, middle of chain) | cytosol | 3.4.16.4 | SCI82940.1 or SCJ17391.1 or SCJ49112.1 or SCJ19222.1 or SCJ21092.1 or SCJ35323.1 or SCJ10540.1 | -
UDP-N-acetylmuramoyl-L-alanyl-D-gamma-glutamyl-meso-2,6-diaminopimelate-D-alanine L,D-carboxypeptidase | UDP-N-acetylmuramoyl-L-alanyl-D-gamma-glutamyl-meso-2,6-diaminopimelate-D-alanine + H2O ⇌ UDP-N-acetylmuramoyl-L-alanyl-D-gamma-glutamyl-meso-2-6-diaminopimelate + D-Alanine | cytosol | - | SCJ85762.1 | -
murein D,D-carboxypeptidase (murein5px4p) (periplasm) | two disacharide linked murein units, pentapeptide crosslinked tetrapeptide (A2pm->D-ala) (middle of chain) + H2O ⇌ D-Alanine + two disacharide linked murein units, tetrapeptide corsslinked tetrapeptide (A2pm->D-ala) (middle of chain) | cytosol | 3.4.16.4 | SCI82940.1 or SCJ17391.1 or SCJ49112.1 or SCJ19222.1 or SCJ21092.1 or SCJ35323.1 or SCJ10540.1 | -
D-alanine-poly(phosphoribitol) ligase | 45 ATP + 45 D-Alanine + Prenol-45n teichoic acid → 45 PPi + 45 AMP + 90 H+ + Prenol-45n teichoic acid-alanine substituted | cytosol | 6.1.1.13 | - | -
stearoyl-lipoteichoic acid synthesis (n=24), unlinked, D-alanine substituted | 24 ATP + 24 D-Alanine + Stearoyllipoteichoic acid (n=24), linked, unsubstituted → 24 PPi + 24 AMP + 48 H+ + Stearoyllipoteichoic acid (n=24), linked, D-alanine substituted | cytosol | - | - | -
murein D,D-endopeptidase (murein4px4p) (periplasm) | two disacharide linked murein units, tetrapeptide corsslinked tetrapeptide (A2pm->D-ala) (middle of chain) + H2O ⇌ two linked disacharide tetrapeptide murein units (uncrosslinked, middle of chain) | cytosol | - | SCI82940.1 or SCJ17391.1 or SCJ49112.1 or SCJ19222.1 or SCJ21092.1 or SCJ35323.1 or SCJ10540.1 | -
3-hydroxyacyl-[acyl-carrier-protein] dehydratase (n-C18:1) | (R)-3-hydroxy-cis-vacc-11-enoyl-[acyl-carrier protein] ⇌ trans-3-cis-11-vacceoyl-[acyl-carrier protein] + H2O | cytosol | 4.2.1.61 | SCJ60171.1 | -
alpha-N-arabinofuranosidase | Arabinan + 2 H2O → 3 L-Arabinose | cytosol | 3.2.1.55 | SCJ59822.1 | -
CDP-diacylglycerol synthetase (n-C12:0) | 1,2-didodecanoyl-sn-glycerol 3-phosphate + CTP → CDP-1,2-didodecanoylglycerol + PPi + H+ | cytosol | 2.7.7.41 | SCI90268.1 | -
aldehyde dehydrogenase (aminoacetaldehyde, NAD) | Aminoacetaldehyde + H2O + NAD → NADH + Glycine + 2 H+ | cytosol | - | SCJ73428.1 | -
aminopeptidase | Ala-Leu + H2O → L-Leucine + L-Alanine | cytosol | 3.4.13.18 | SCI95703.1 or SCI95703.1 or SCJ71850.1 or SCJ83340.1 | -
FACOAL170(anteiso) | fa12 + ATP + CoA → fa12coa + PPi + AMP | cytosol | 6.2.1.3 | SCJ57351.1 | -
Protein biosynthesis | → Protein biosynthesis | cytosol | - | SCJ71136.1 or (SCJ32023.1 and SCJ32781.1 and SCJ79036.1 and SCJ11587.1 and SCJ53664.1 and SCJ71165.1 and SCJ71487.1 and SCI88855.1 and SCJ71767.1 and SCJ71721.1 and SCJ19556.1 and SCJ08060.1 and SCJ71662.1 and SCJ46416.1 and SCJ41678.1 and SCJ71896.1 and SCJ72158.1 and SCJ57662.1 and SCJ71550.1 and SCJ45569.1 and SCJ46387.1 and SCJ71501.1 and SCJ71430.1 and SCJ75664.1 and SCJ72135.1 and SCJ71443.1 and (SCI87020.1 or SCJ75973.1) and SCI96530.1 and SCJ54610.1 and SCJ71603.1 and SCJ75650.1 and SCJ87770.1 and SCJ60645.1 and SCJ41092.1 and SCJ71472.1 and SCJ75681.1 and SCJ71639.1 and SCJ71787.1 and SCJ53990.1 and SCJ71458.1 and SCJ18542.1 and SCJ07936.1 and SCJ71533.1 and SCJ54976.1 and SCI88468.1 and SCJ71584.1 and SCJ46218.1 and SCJ71151.1 and SCJ71700.1 and SCJ85206.1 and SCJ71683.1 and SCJ11527.1 and SCJ71235.1 and SCJ14332.1 and SCJ54557.1 and SCJ71745.1 and SCJ71979.1 and SCJ71934.1 and SCJ38206.1 and SCJ17565.1 and SCI85002.1 and SCJ71223.1 and SCJ14293.1 and SCJ71911.1 and SCJ71516.1 and SCI95092.1 and SCJ71569.1 and SCI88768.1 and SCJ71621.1) or SCJ71177.1 or SCJ59907.1 or SCJ68673.1 | -
stearoyl-UDP-glucosyltransferase (monoglucosyl) | 1,2-Diacyl-sn-glycerol dioctadecanoyl + UDP-glucose ⇌ Monoglucosyl-1,2 distearoylglycerol + UDP | cytosol | - | SCJ66529.1 | -
stearoyl-UDP-glucosyltransferase (diglucosyl) | UDP-glucose + Monoglucosyl-1,2 distearoylglycerol ⇌ Diglucosyl-1,2 distearoylglycerol + UDP | cytosol | - | SCJ66529.1 | -
stearoyl-lipoteichoic acid synthesis (n=24), linked, unsubstituted | 24 CDPglycerol + Diglucosyl-1,2 distearoylglycerol → 24 CMP + 24 H+ + Stearoyllipoteichoic acid (n=24), linked, unsubstituted | cytosol | 2.7.8.12 | - | -
stearoyl-lipoteichoic acid synthesis (n=24), linked, N-acetylglucosamine substituted | 24 UDP-N-acetylglucosamine + Stearoyllipoteichoic acid (n=24), linked, unsubstituted → 24 UDP + Stearoyllipoteichoic acid (n=24), linked, N-acetyl-D-glucosamine | cytosol | 2.7.8.- | - | -
stearoyl-lipoteichoic acid synthesis (n=24), linked, glucose substituted | 24 UDP-glucose + Stearoyllipoteichoic acid (n=24), linked, unsubstituted → 24 UDP + Stearoyllipoteichoic acid (n=24), linked, glucose substituted | cytosol | 2.4.1.52 | - | -
polyphosphate kinase | ATP + Phosphate ⇌ ADP + PPi | cytosol | 2.7.4.1 | SCJ85139.1 | -
dTDP-6-deoxy-L-mannose:NADP+ 4-oxidoreductase | GDP-L-rhamnose + NADP ⇌ GDP-4-oxo-L-rhamnose + NADPH + H+ | cytosol | 1.1.1.133 | SCJ44226.1 or SCJ44192.1 | -
aldehyde dehydrogenase (glyoxylate, NAD) | Glyoxalate + H2O + NAD ⇌ Oxalate + NADH + 2 H+ | cytosol | - | SCJ73428.1 | -
CDP-diacylglycerol synthetase (n-C16:1) | 1,2-dihexadec-9-enoyl-sn-glycerol 3-phosphate + CTP → PPi + H+ + CDP-1,2-dihexadec-9-enoylglycerol | cytosol | 2.7.7.41 | SCI90268.1 | -
anteisopentadecanoyl-phosphatidate cytidylyltransferase | 1,2-dianteisopentadecanoyl-sn-glycerol 3-phosphate + CTP → PPi + H+ + CDP-1,2-dianteisopentadecanoylglycerol | cytosol | 2.7.7.41 | SCI90268.1 | -
N-Acetyl-D-glucosamine(anhydrous)N-Acetylmuramyl-tripeptide amidase | N-Acetyl-D-glucosamine(anhydrous)N-Acetylmuramyl-tripeptide + H2O ⇌ L-alanine-D-glutamate-meso-2,6-diaminoheptanedioate + N-Acetyl-D-glucosamine(anhydrous)N-Acetylmuramic acid | cytosol | - | SCJ32070.1 or SCJ42690.1 or SCJ12056.1 or SCJ73568.1 or SCJ64529.1 | -
anhydrous-N-Acetylmuramyl-tripeptide amidase | 1,6-anhydrous-N-Acetylmuramyl-tripeptide + H2O ⇌ 1,6-anhydrous-N-Acetylmuramate + L-alanine-D-glutamate-meso-2,6-diaminoheptanedioate | cytosol | - | SCJ32070.1 or SCJ42690.1 or SCJ12056.1 or SCJ73568.1 or SCJ64529.1 | -
anhydrous-N-Acetylmuramyl-tetrapeptide amidase | 1,6-anhydrous-N-Acetylmuramyl-tetrapeptide + H2O ⇌ L-alanine-D-glutamate-meso-2,6-diaminoheptanedioate-D-alanine + 1,6-anhydrous-N-Acetylmuramate | cytosol | - | SCJ32070.1 or SCJ42690.1 or SCJ12056.1 or SCJ73568.1 or SCJ64529.1 | -
N-Acetyl-D-glucosamine(anhydrous)N-Acetylmuramyl-tetrapeptide amidase | N-Acetyl-D-glucosamine(anhydrous)N-Acetylmuramyl-tetrapeptide + H2O ⇌ L-alanine-D-glutamate-meso-2,6-diaminoheptanedioate-D-alanine + N-Acetyl-D-glucosamine(anhydrous)N-Acetylmuramic acid | cytosol | - | SCJ32070.1 or SCJ42690.1 or SCJ12056.1 or SCJ73568.1 or SCJ64529.1 | -
Lysophospholipase L2 (2-acylglycerophosphoglycerol, n-C14:1) | 2-Acyl-sn-glycero-3-phosphoglycerol tetradec-7-enoyl + H2O → H+ + Glycerophosphoglycerol + tetradecenoate | cytosol | 3.1.1.5 | SCJ19394.1 | -
1-Deoxy-D-xylulose kinase | 1-Deoxy-D-xylulose + ATP → ADP + H+ + 1-deoxy-D-xylulose5-phosphate | cytosol | 2.7.1.- | SCJ70455.1 | -
Maltodextrin glucosidase (dextrin) | Dextrin + 5 H2O → 6 D-Glucose | cytosol | - | SCJ68516.1 | -
3-Phospho-D-glyceroyl phosphate phosphohydrolase | H2O + 1,3-Bisphospho-D-glycerate → Phosphate + H+ + 3-Phosphoglycerate | cytosol | 3.6.1.7 | SCJ35040.1 | -
ATP:D-fructose 6-phosphotransferase | D-Fructose + ATP → ADP + H+ + D-fructose-6-phosphate | cytosol | 2.7.1.1, 2.7.1.4 | SCJ62437.1 or SCI98337.1 | -
D-mannose-6-phosphate aldose-ketose-isomerase | D-mannose-6-phosphate ⇌ D-fructose-6-phosphate | cytosol | 5.3.1.8 | SCI98371.1 | -
D-glucose-6-phosphate aldose-ketose-isomerase | D-glucose-6-phosphate ⇌ D-fructose-6-phosphate | cytosol | 5.3.1.9 | SCJ56686.1 | -
isoheptadecanoyl-UDP-glucosyltransferase (monoglucosyl) | 1,2-Diisoheptadecanoyl-sn-glycerol + UDP-glucose ⇌ Monoglucosyl-1,2 diisoheptadecanoylglycerol + UDP | cytosol | - | SCJ66529.1 | -
isoheptadecanoyl-UDP-glucosyltransferase (diglucosyl) | UDP-glucose + Monoglucosyl-1,2 diisoheptadecanoylglycerol ⇌ Diglucosyl-1,2 diisoheptadecanoylglycerol + UDP | cytosol | - | SCJ66529.1 | -
1-octadec-7-enoyl-sn-glycerol 3-phosphate O-acyltransferase (n-C18:1) | Octadecenoyl-ACP + H+ + 1-octadec-11-enoyl-sn-glycerol 3-phosphate → 1,2-dioctadec-11-enoyl-sn-glycerol 3-phosphate + ACP | cytosol | 2.3.1.51 | SCJ58363.1 | -
CDP-diacylglycerol synthetase (n-C18:1) | CTP + 1,2-dioctadec-11-enoyl-sn-glycerol 3-phosphate → PPi + H+ + CDP-1,2-dioctadec-11-enoylglycerol | cytosol | 2.7.7.41 | SCI90268.1 | -
13-methyl-3-hydroxy-tetra-decanoyl-ACP hydro-lyase | 13-methyl-3-hydroxy-tetra-decanoyl-ACP ⇌ 13-methyl-trans-tetra-dec-2-enoyl-ACP + H2O | cytosol | 4.2.1.0 | SCJ60171.1 | -
anteisoheptadecanoyl-phosphatidate cytidylyltransferase | 1,2-dianteisoheptadecanoyl-sn-glycerol 3-phosphate + CTP → PPi + H+ + CDP-1,2-dianteisoheptadecanoylglycerol | cytosol | 2.7.7.41 | SCI90268.1 | -
3-hydroxyacyl-[acyl-carrier-protein] dehydratase (n-C18:0) | R-3-Hydroxyoctadecanoyl-acyl-carrierprotein- ⇌ trans-octadec-2-enoyl-[acyl-carrier protein] + H2O | cytosol | 4.2.1.61 | SCJ60171.1 | -
3-Oxooctodecanoyl-ACP:malonyl-[acyl-carrier-protein] C-acyltransferase (decarboxylating) | hexadecanoyl-acp + Malonyl-acyl-carrierprotein- → CO2 + ACP + 3-Oxooctodecanoyl-ACP | cytosol | 2.3.1.0 | SCJ60130.1 | -
3-Hydroxyoctodecanoyl-ACP:NADP+ oxidoreductase | 3-Oxooctodecanoyl-ACP + NADPH + H+ ⇌ 3-Hydroxyoctodecanoyl-ACP + NADP | cytosol | 1.1.1.0 | SCJ60112.1 | -
trans-Octodec-2-enoyl-ACP hydro-lyase | 3-Hydroxyoctodecanoyl-ACP ⇌ trans-Octodec-2-enoyl-ACP + H2O | cytosol | 4.2.1.0 | SCJ60171.1 | -
L-Lactate dehydrogenase (menaquinone) | L-Lactate + Menaquinone 8 → Pyruvate + Menaquinol 8 | cytosol | 1.1.2.3 | SCJ37581.1 or SCJ84085.1 | -
9-methyl-3-hydroxy-decanoyl-ACP hydro-lyase | 9-methyl-3-hydroxy-decanoyl-ACP ⇌ 9-methyl-trans-dec-2-enoyl-ACP + H2O | cytosol | 4.2.1.0 | SCJ60171.1 | -
Lysophospholipase L2 (2-acylglycerophosphoethanolamine, n-C14:1) | 2-Acyl-sn-glycero-3-phosphoethanolamine tetradec-7-enoyl + H2O → H+ + Glycerophosphoethanolamine + tetradecenoate | cytosol | 3.1.1.5 | SCJ19394.1 | -
FACOAL140(ISO) | fa1 + ATP + CoA → fa1coa + PPi + AMP | cytosol | 6.2.1.3 | SCJ57351.1 | -
CDP-diacylglycerol synthetase (n-C16:0) | 1,2-dihexadecanoyl-sn-glycerol 3-phosphate + CTP → PPi + H+ + CDP-1,2-dihexadecanoylglycerol | cytosol | 2.7.7.41 | SCI90268.1 | -
PPTT | Isopentenyldiphosphate + pendp → PPi + H+ + all-trans-Hexaprenyl diphosphate | cytosol | 2.5.1.-, 2.5.1.33 | SCJ60945.1 | -
trans-hexaprenyltranstransferase | Isopentenyldiphosphate + all-trans-Hexaprenyl diphosphate → all-trans-Heptaprenyl diphosphate + PPi + H+ | cytosol | 2.5.1.-, 2.5.1.30 | SCJ60945.1 | -
rxn12008 | Isopentenyldiphosphate + all-trans-Heptaprenyl diphosphate → Farnesylfarnesylgeraniol + PPi + H+ | cytosol | 2.5.1.- | - | -
Glycerone phosphate phosphohydrolase (alkaline optimum) | H2O + Glycerone-phosphate → Phosphate + Glycerone | cytosol | 3.1.3.1, 3.1.3.2 | SCI97380.1 | -
FACOAL170(ISO) | fa11 + ATP + CoA → fa11coa + PPi + AMP | cytosol | 6.2.1.3 | SCJ57351.1 | -
Lysophospholipase L1 (2-acylglycerophosphoethanolamine, n-C18:0) (periplasm) | H2O + H+ + L-2-Lysophosphatidylethanolamine → Glycerophosphoethanolamine + ocdca | cytosol | 3.1.1.5 | SCJ19394.1 | -
isohexadecanoyl-UDP-glucosyltransferase (monoglucosyl) | 1,2-Diisohexadecanoyl-sn-glycerol + UDP-glucose ⇌ UDP + Monoglucosyl-1,2 diisohexadecanoylglycerol | cytosol | - | SCJ66529.1 | -
isohexadecanoyl-UDP-glucosyltransferase (diglucosyl) | Monoglucosyl-1,2 diisohexadecanoylglycerol + UDP-glucose ⇌ Diglucosyl-1,2 diisohexadecanoylglycerol + UDP | cytosol | - | SCJ66529.1 | -
palmitoyl-UDP-glucosyltransferase (monoglucosyl) | 1,2-Diacyl-sn-glycerol dihexadecanoyl + UDP-glucose ⇌ UDP + Monoglucosyl-1,2 dipalmitoylglycerol | cytosol | - | SCJ66529.1 | -
palmitoyl-UDP-glucosyltransferase (diglucosyl) | Monoglucosyl-1,2 dipalmitoylglycerol + UDP-glucose ⇌ Diglucosyl-1,2 dipalmitoylglycerol + UDP | cytosol | - | SCJ66529.1 | -
FACOAL150(ISO) | fa3 + ATP + CoA → fa3coa + PPi + AMP | cytosol | 6.2.1.3 | SCJ57351.1 | -
isopentadecanoyl-phosphatidate cytidylyltransferase | 1,2-diisopentadecanoyl-sn-glycerol 3-phosphate + CTP → PPi + H+ + CDP-1,2-diisopentadecanoylglycerol | cytosol | 2.7.7.41 | SCI90268.1 | -
Lysophospholipase L2 (2-acylglycerophosphotidate, n-C14:1) | 2-tetradec-7-enoyl-sn-glycerol 3-phosphate + H2O → 2 H+ + Glycerol-3-phosphate + tetradecenoate | cytosol | 3.1.1.5 | SCJ19394.1 | -
murein D,D-endopeptidase (murein4px4px4p) (periplasm) | three disacharide linked murein units (tetrapeptide crosslinked tetrapeptide (A2pm->D-ala) & tetrapeptide corsslinked tetrapeptide (A2pm->D-ala)) (middle of chain) + H2O ⇌ three disacharide linked murein units (tetrapeptide crosslinked tetrapeptide (A2pm->D-ala), one uncrosslinked tetrapaptide) (middle of chain) | cytosol | - | SCI82940.1 or SCJ17391.1 or SCJ49112.1 or SCJ19222.1 or SCJ21092.1 or SCJ35323.1 or SCJ10540.1 | -
3-(indol-3-yl)pyruvate:ferredoxin oxidoreductase (decarboxylating,CoA-indole-acetylating) | Indolepyruvate + Oxidizedferredoxin + CoA ⇌ S-2-(Indol-3-yl)acetyl-CoA + Reducedferredoxin + CO2 | cytosol | 1.2.7.8 | SCJ57331.1 or SCJ57313.1 | -
Undecaprenyl-diphospho-N-acetylmuramoyl-(N-acetylglucosamine)- | ATP + NH3 + Undecaprenyl-diphospho-N-acetylmuramoyl--N-acetylglucosamine-L-ala-D-glu-meso-2-6-diaminopimeloyl-D-ala-D-ala → Undecaprenyl-diphospho-N-acetylmuramoyl-(N-acetylglucosamine)-L-alanyl-D-glutaminyl-meso-2,6-diaminopimeloyl-D-alanyl-D-alanine + ADP + Phosphate + H+ | cytosol | 6.3.1.2 | SCJ64665.1 | -
isopentadecanoyl-UDP-glucosyltransferase (monoglucosyl) | 1,2-Diisopentadecanoyl-sn-glycerol + UDP-glucose ⇌ UDP + Monoglucosyl-1,2 diisopentadecanoylglycerol | cytosol | - | SCJ66529.1 | -
isopentadecanoyl-UDP-glucosyltransferase (diglucosyl) | Monoglucosyl-1,2 diisopentadecanoylglycerol + UDP-glucose ⇌ Diglucosyl-1,2 diisopentadecanoylglycerol + UDP | cytosol | - | SCJ66529.1 | -
3-hydroxyacyl-[acyl-carrier-protein] dehydratase (n-C14:1) | (R)-3-hydroxy-cis-myristol-7-eoyl-[acyl-carrier protein] ⇌ trans-3-cis-7-myristoleoyl-[acyl-carrier protein] + H2O | cytosol | 4.2.1.61 | SCJ60171.1 | -
myristoyl-UDP-glucosyltransferase (monoglucosyl) | 1,2-Diacyl-sn-glycerol ditetradecanoyl + UDP-glucose ⇌ UDP + Monoglucosyl-1,2 dimyristoylglycerol | cytosol | - | SCJ66529.1 | -
myristoyl-UDP-glucosyltransferase (diglucosyl) | Monoglucosyl-1,2 dimyristoylglycerol + UDP-glucose ⇌ Diglucosyl-1,2 dimyristoylglycerol + UDP | cytosol | - | SCJ66529.1 | -
Cystathionine L-homocysteine-lyase (deaminating) | H2O + Cystathionine → NH3 + Pyruvate + Homocysteine | cytosol | 4.4.1.8 | SCJ23473.1 | -
isoheptadecanoyl-phosphatidate cytidylyltransferase | 1,2-diisoheptadecanoyl-sn-glycerol 3-phosphate + CTP → PPi + H+ + CDP-1,2-diisoheptadecanoylglycerol | cytosol | 2.7.7.41 | SCI90268.1 | -
S-adenosyl-L-methionine:(E)-prop-1-ene-1,2,3-tricarboxylate 2'-O-methyltransferase | trans-Aconitate + S-Adenosyl-L-methionine ⇌ (E)-3-(Methoxycarbonyl)pent-2-enedioate + S-Adenosyl-homocysteine | cytosol | 2.1.1.144 | SCJ77770.1 | -
polyphosphate kinase | ATP + PPi + H+ ⇌ ADP + Triphosphate | cytosol | 2.7.4.1 | SCJ85139.1 | -
adenylate kinase (Inorganic triphosphate) | Triphosphate + AMP ⇌ ADP + PPi | cytosol | - | SCJ71827.1 | -
rxn04132 | 5-Hydroxyisourate + H2O → CO2 + H+ + (R)-Allantoin | cytosol | - | - | -
rxn04133 | H2O + 5-Hydroxyisourate → Allantoin + CO2 + H+ | cytosol | - | - | -
RXN-13329 | NH3 + Glyoxalate → H2O + Iminoglycine | cytosol | - | - | -
O-Succinylbenzoyl-CoA 1,4-dihydroxy-2-naphthoate-lyase | Succinylbenzoyl-CoA → CoA + 1-4-Dihydroxy-2-naphthoate | cytosol | 4.1.3.36 | - | -
TECA4S | 30 UDP-N-acetyl-D-galactosamine + H2O + 30 UDP-glucose → 30 UDP + 30 H+ + 30 UMP + tcam | cytosol | - | - | -
diacylglycerol kinase (n-C18:0) | ATP + 1,2-Diacyl-sn-glycerol dioctadecanoyl → ADP + 1,2-dioctadecanoyl-sn-glycerol 3-phosphate | cytosol | 2.7.1.107 | - | -
CDP-diacylglycerol synthetase (n-C18:0) | 1,2-dioctadecanoyl-sn-glycerol 3-phosphate + CTP → CDP-1,2-dioctadecanoylglycerol + PPi + H+ | cytosol | 2.7.7.41 | SCI90268.1 | -
Adenosine 3',5'-bisphosphate 3'-phosphohydrolase | H2O + Adenosine 3-5-bisphosphate → Phosphate + AMP | cytosol | 3.1.3.7 | - | -
CDP-glycerol:poly(glycerophosphate) glycerophosphotransferase | 45 CDPglycerol + N-Acetyl-beta-D-mannosaminyl-1,4-N-acetyl-D- glucosaminyldiphosphoundecaprenol → 45 CMP + 45 H+ + Prenol-45n teichoic acid | cytosol | 2.7.8.12 | - | -
Poly(glycerol-phosphate) alpha-glucosyltransferase | 45 UDP-glucose + Prenol-45n teichoic acid → 45 UDP + Prenol-45n teichoic acid-glucose substituted | cytosol | 2.4.1.52 | - | -
CYSTATHIONASE-RXN | H2O + (2R)-2-azaniumyl-4-{[(2R)-2-azaniumyl-2-carboxylatoethyl]sulfanyl}butanoate → L-Cysteine + L-Homoserine | cytosol | - | - | -
RXN-7678 | Chlorophyll b + NADP → 7(1)-Hydroxychlorophyll a + NADPH + O2 | cytosol | - | - | -
biotin-carboxyl-carrier-protein:carbon-dioxide ligase (ADP-forming) | H2CO3 + Holo-[carboxylase] + ATP → Carboxybiotin-carboxyl-carrier protein + ADP + Phosphate + H+ | cytosol | 6.3.4.14 | SCJ60150.1 and SCJ32639.1 and SCJ60187.1 | -
Acetyl-CoA:carbon-dioxide ligase (ADP-forming) | Acetyl-CoA + Carboxybiotin-carboxyl-carrier protein → Malonyl-CoA + Holo-[carboxylase] | cytosol | 6.4.1.2 | SCJ49212.1 and (SCJ49212.1 or SCJ60204.1) | -
quinone reductase | 2-Demethylmenaquinone 8 + NADH + H+ → 2-Demethylmenaquinol 8 + NAD | cytosol | 1.6.5.2, 1.6.5.3 | SCJ44051.1 | -
fumarate reductase | Fumarate + 2-Demethylmenaquinol 8 → Succinate + 2-Demethylmenaquinone 8 | cytosol | 1.3.99.1 | - | -